Pathway: Lipoic acid metabolism - Aliarcobacter butzleri 7h1h
KEGG pathway abl00785
Organism: Aliarcobacter butzleri 7h1h (Prokaryotes > Bacteria > Campylobacterota > Aliarcobacter)
Projected from a reference pathway through KEGG orthologs, so not all of it need apply to this organism.
Class: Metabolism > Metabolism of cofactors and vitamins

## Pyruvate oxidation, pyruvate => acetyl-CoA (module M00307, complete in this genome)
1. Pyruvate + Thiamin diphosphate => 2-(alpha-Hydroxyethyl)thiamine diphosphate. Pyruvate + Thiamin diphosphate <=> 2-(alpha-Hydroxyethyl)thiamine diphosphate + CO2 (R00014, EC 1.2.4.1). Catalysed by pyruvate dehydrogenase E1 component: aceE (A7H1H_1488).
2. 2-(alpha-Hydroxyethyl)thiamine diphosphate + Enzyme N6-(lipoyl)lysine <=> [Dihydrolipoyllysine-residue acetyltransferase] S-acetyldihydrolipoyllysine + Thiamin diphosphate (R03270, EC 1.2.4.1). Catalysed by pyruvate dehydrogenase E1 component: aceE.
3. [Dihydrolipoyllysine-residue acetyltransferase] S-acetyldihydrolipoyllysine => Acetyl-CoA + Enzyme N6-(dihydrolipoyl)lysine. Acetyl-CoA + Enzyme N6-(dihydrolipoyl)lysine <=> CoA + [Dihydrolipoyllysine-residue acetyltransferase] S-acetyldihydrolipoyllysine (R02569, EC 2.3.1.12). Catalysed by pyruvate dehydrogenase E2 component (dihydrolipoyllysine-residue acetyltransferase): aceF (A7H1H_1489).
* Alternative to steps 1-3: Pyruvate => Acetyl-CoA. Pyruvate + CoA + NAD+ <=> Acetyl-CoA + CO2 + NADH + H+ (R00209, EC 1.2.1.104). Catalysed by pyruvate dehydrogenase E1 component: aceE; dihydrolipoyl dehydrogenase: lpdA (A7H1H_1490); pyruvate dehydrogenase E2 component (dihydrolipoyllysine-residue acetyltransferase): aceF.
4. Enzyme N6-(dihydrolipoyl)lysine <=> Enzyme N6-(lipoyl)lysine. Enzyme N6-(dihydrolipoyl)lysine + NAD+ <=> Enzyme N6-(lipoyl)lysine + NADH + H+ (R07618, EC 1.8.1.4). Catalysed by dihydrolipoyl dehydrogenase: lpdA.

## Lipoic acid biosynthesis, plants and bacteria, octanoyl-ACP => dihydrolipoyl-E2/H (module M00881, partly present)
1. Octanoyl-[acp] => [Lipoyl-carrier protein E2]-N6-octanoyl-L-lysine. Reaction R12427. No gene is listed for this step.
2. [Lipoyl-carrier protein E2]-N6-octanoyl-L-lysine => Enzyme N6-(dihydrolipoyl)lysine. [Lipoyl-carrier protein E2]-N6-octanoyl-L-lysine + [Fe-S] cluster scaffold protein carrying a [4Fe-4S]2+ cluster + 2 S-Adenosyl-L-methionine + 2 Reduced [2Fe-2S] ferredoxin + 8 H+ <=> Enzyme N6-(dihydrolipoyl)lysine + [Fe-S] cluster scaffold protein + 2 Hydrogen sulfide + 4 Fe2+ + 2 L-Methionine + 2 5'-Deoxyadenosine + 2 Oxidized [2Fe-2S] ferredoxin (R12423, EC 2.8.1.8). Catalysed by lipoyl synthase: lipA (A7H1H_1486).
3. From the substrate of step 1: Octanoyl-[acp] => [Glycine cleavage system H]-N6-octanoyl-L-lysine. Octanoyl-[acp] + Glycine cleavage system H <=> [Glycine cleavage system H]-N6-octanoyl-L-lysine + Acyl-carrier protein (R12428, EC 2.3.1.181). Catalysed by lipoyl(octanoyl) transferase: A7H1H_1487.
4. [Glycine cleavage system H]-N6-octanoyl-L-lysine => Dihydrolipoylprotein. [Glycine cleavage system H]-N6-octanoyl-L-lysine + [Fe-S] cluster scaffold protein carrying a [4Fe-4S]2+ cluster + 2 S-Adenosyl-L-methionine + 2 Reduced [2Fe-2S] ferredoxin + 8 H+ <=> Dihydrolipoylprotein + [Fe-S] cluster scaffold protein + 2 Hydrogen sulfide + 4 Fe2+ + 2 L-Methionine + 2 5'-Deoxyadenosine + 2 Oxidized [2Fe-2S] ferredoxin (R12424, EC 2.8.1.8). Catalysed by lipoyl synthase: lipA.

## Further reactions
* Dihydrolipoylprotein <=> Lipoylprotein. Dihydrolipoylprotein + NAD+ <=> Lipoylprotein + NADH + H+ (R03815, EC 1.8.1.4). Catalysed by dihydrolipoyl dehydrogenase: lpdA.

## Modules complete in this genome
* Pyruvate oxidation, pyruvate => acetyl-CoA (M00307)
